S1SBMLmodel (Benjamin-Reyes-S/MitoCore-curation-workflow): TCA cycle
Organism: Homo sapiens
31 reactions and 22 genes.

- NAD [mitochondrion] + Pyruvate [mitochondrion] + CoA [mitochondrion] + 8.6955e-06 Pseudo-metabolite of protein ENSG00000091140 [sMOMENT] + 8.6955e-06 Pseudo-metabolite of protein ENSG00000131828 [sMOMENT] + 8.6955e-06 Pseudo-metabolite of protein ENSG00000150768 [sMOMENT] + 8.6955e-06 Pseudo-metabolite of protein ENSG00000168291 [sMOMENT] + 0.00178869 prot_pool pseudometabolite for unmeasured proteins [autoPACMEN] => NADH [mitochondrion] + CO2 [mitochondrion] + Acetyl-CoA [mitochondrion] + arm reaction metabolite for splitting of PDHm [sMOMENT]. PDHm Pyruvate + CoA + NAD+ --> Acetyl-CoA + CO2 + NADH + H+ (EC 1.2.4.1, 2.3.1.12, 1.8.1.4, 1.2.1.104, 1.2.1.51, 1.2.4.2, 1.2.4.4, 2.3.1.168, 2.3.1.61), encoded by DLD and PDHA1 and DLAT and PDHB.
- H2O [mitochondrion] + Acetyl-CoA [mitochondrion] + Oxaloacetate [mitochondrion] + 9.85028e-06 Pseudo-metabolite of protein ENSG00000062485 [sMOMENT] + 0.000509377 prot_pool pseudometabolite for unmeasured proteins [autoPACMEN] => H [mitochondrion] + CoA [mitochondrion] + Citrate [mitochondrion]. CSm Acetyl-CoA + H2O + Oxaloacetate --> Citrate + CoA (EC 2.3.3.1, 2.3.3.14, 2.3.3.16, 2.3.3.3, 4.1.3.7), encoded by CS.
- Citrate [mitochondrion] + 1.06827e-06 Pseudo-metabolite of protein ENSG00000100412 [sMOMENT] + 9.1257e-05 prot_pool pseudometabolite for unmeasured proteins [autoPACMEN] => Isocitrate [mitochondrion]. ACONTm Citrate -> Isocitrate (EC 4.2.1.3), encoded by ACO2.
- NAD [mitochondrion] + Isocitrate [mitochondrion] + 6.45995e-06 Pseudo-metabolite of protein ENSG00000067829 [sMOMENT] + 6.45995e-06 Pseudo-metabolite of protein ENSG00000101365 [sMOMENT] + 6.45995e-06 Pseudo-metabolite of protein ENSG00000166411 [sMOMENT] + 0.000804716 prot_pool pseudometabolite for unmeasured proteins [autoPACMEN] => NADH [mitochondrion] + 2-Oxoglutarate [mitochondrion] + CO2 [mitochondrion]. ICDHxm Isocitrate + NAD(+) = 2-oxoglutarate + CO(2) + NADH (EC 1.1.1.41, 1.1.1.286, 1.1.1.42, 1.1.1.87), encoded by IDH3G and IDH3B and IDH3A.
- NAD [mitochondrion] + 2-Oxoglutarate [mitochondrion] + CoA [mitochondrion] + 0.0106046 prot_pool pseudometabolite for unmeasured proteins [autoPACMEN] => NADH [mitochondrion] + CO2 [mitochondrion] + Succinyl-CoA [mitochondrion] + arm reaction metabolite for splitting of AKGDm [sMOMENT]. AKGDm 2-Oxoglutarate + CoA + NAD+ --> Succinyl-CoA + CO2 + NADH + H+ (EC 1.2.4.2, 1.8.1.4, 2.3.1.61, 1.2.1.105, 1.2.1.52, 1.2.4.4, 2.3.1.168), encoded by DHTKD1.
- Orthophosphate [mitochondrion] + GDP [mitochondrion] + Succinyl-CoA [mitochondrion] + 0.019984 Pseudo-metabolite of protein ENSG00000163541 [sMOMENT] + 0.019984 Pseudo-metabolite of protein ENSG00000172340 [sMOMENT] + 1.6539 prot_pool pseudometabolite for unmeasured proteins [autoPACMEN] => CoA [mitochondrion] + GTP [mitochondrion] + Succinate [mitochondrion] + arm reaction metabolite for splitting of SUCOAS1m [sMOMENT]. SUCOAS1m GTP + Succinate + CoA --> GDP + Orthophosphate + Succinyl-CoA (EC 6.2.1.4), encoded by SUCLG1 and SUCLG2.
- CoA [mitochondrion] + GTP [mitochondrion] + Succinate [mitochondrion] + 0.019984 Pseudo-metabolite of protein ENSG00000163541 [sMOMENT] + 0.019984 Pseudo-metabolite of protein ENSG00000172340 [sMOMENT] + 1.6539 prot_pool pseudometabolite for unmeasured proteins [autoPACMEN] => Orthophosphate [mitochondrion] + GDP [mitochondrion] + Succinyl-CoA [mitochondrion] + arm reaction metabolite for splitting of SUCOAS1m forward [sMOMENT]. SUCOAS1m GTP + Succinate + CoA --> GDP + Orthophosphate + Succinyl-CoA (EC 6.2.1.4), encoded by SUCLG1 and SUCLG2.
- Orthophosphate [mitochondrion] + GDP [mitochondrion] + Succinyl-CoA [mitochondrion] + 0.019984 Pseudo-metabolite of protein ENSG00000136143 [sMOMENT] + 0.019984 Pseudo-metabolite of protein ENSG00000163541 [sMOMENT] + 1.72996 prot_pool pseudometabolite for unmeasured proteins [autoPACMEN] => CoA [mitochondrion] + GTP [mitochondrion] + Succinate [mitochondrion] + arm reaction metabolite for splitting of SUCOAS1m [sMOMENT]. SUCOAS1m GTP + Succinate + CoA --> GDP + Orthophosphate + Succinyl-CoA (EC 6.2.1.4), encoded by SUCLA2 and SUCLG1.
- CoA [mitochondrion] + GTP [mitochondrion] + Succinate [mitochondrion] + 0.019984 Pseudo-metabolite of protein ENSG00000136143 [sMOMENT] + 0.019984 Pseudo-metabolite of protein ENSG00000163541 [sMOMENT] + 1.72996 prot_pool pseudometabolite for unmeasured proteins [autoPACMEN] => Orthophosphate [mitochondrion] + GDP [mitochondrion] + Succinyl-CoA [mitochondrion] + arm reaction metabolite for splitting of SUCOAS1m forward [sMOMENT]. SUCOAS1m GTP + Succinate + CoA --> GDP + Orthophosphate + Succinyl-CoA (EC 6.2.1.4), encoded by SUCLA2 and SUCLG1.
- ADP [mitochondrion] + Orthophosphate [mitochondrion] + Succinyl-CoA [mitochondrion] + 1.40292e-05 Pseudo-metabolite of protein ENSG00000136143 [sMOMENT] + 0.000705906 prot_pool pseudometabolite for unmeasured proteins [autoPACMEN] => ATP [mitochondrion] + CoA [mitochondrion] + Succinate [mitochondrion] + arm reaction metabolite for splitting of SUCOASm [sMOMENT]. SUCOASm ATP + Succinate + CoA --> ADP + Orthophosphate + Succinyl-CoA (EC 6.2.1.5), encoded by SUCLA2.
- ATP [mitochondrion] + CoA [mitochondrion] + Succinate [mitochondrion] + 9.97407e-06 Pseudo-metabolite of protein ENSG00000136143 [sMOMENT] + 0.000501865 prot_pool pseudometabolite for unmeasured proteins [autoPACMEN] => ADP [mitochondrion] + Orthophosphate [mitochondrion] + Succinyl-CoA [mitochondrion] + arm reaction metabolite for splitting of SUCOASm forward [sMOMENT]. SUCOASm ATP + Succinate + CoA --> ADP + Orthophosphate + Succinyl-CoA (EC 6.2.1.5), encoded by SUCLA2.
- ADP [mitochondrion] + Orthophosphate [mitochondrion] + Succinyl-CoA [mitochondrion] + 1.40292e-05 Pseudo-metabolite of protein ENSG00000163541 [sMOMENT] + 1.40292e-05 Pseudo-metabolite of protein ENSG00000172340 [sMOMENT] + 0.00116107 prot_pool pseudometabolite for unmeasured proteins [autoPACMEN] => ATP [mitochondrion] + CoA [mitochondrion] + Succinate [mitochondrion] + arm reaction metabolite for splitting of SUCOASm [sMOMENT]. SUCOASm ATP + Succinate + CoA --> ADP + Orthophosphate + Succinyl-CoA (EC 6.2.1.5), encoded by SUCLG1 and SUCLG2.
- ATP [mitochondrion] + CoA [mitochondrion] + Succinate [mitochondrion] + 9.97407e-06 Pseudo-metabolite of protein ENSG00000163541 [sMOMENT] + 9.97407e-06 Pseudo-metabolite of protein ENSG00000172340 [sMOMENT] + 0.000825464 prot_pool pseudometabolite for unmeasured proteins [autoPACMEN] => ADP [mitochondrion] + Orthophosphate [mitochondrion] + Succinyl-CoA [mitochondrion] + arm reaction metabolite for splitting of SUCOASm forward [sMOMENT]. SUCOASm ATP + Succinate + CoA --> ADP + Orthophosphate + Succinyl-CoA (EC 6.2.1.5), encoded by SUCLG1 and SUCLG2.
- ADP [mitochondrion] + Orthophosphate [mitochondrion] + Succinyl-CoA [mitochondrion] + 1.40292e-05 Pseudo-metabolite of protein ENSG00000136143 [sMOMENT] + 1.40292e-05 Pseudo-metabolite of protein ENSG00000163541 [sMOMENT] + 0.00121446 prot_pool pseudometabolite for unmeasured proteins [autoPACMEN] => ATP [mitochondrion] + CoA [mitochondrion] + Succinate [mitochondrion] + arm reaction metabolite for splitting of SUCOASm [sMOMENT]. SUCOASm ATP + Succinate + CoA --> ADP + Orthophosphate + Succinyl-CoA (EC 6.2.1.5), encoded by SUCLA2 and SUCLG1.
- ATP [mitochondrion] + CoA [mitochondrion] + Succinate [mitochondrion] + 9.97407e-06 Pseudo-metabolite of protein ENSG00000136143 [sMOMENT] + 9.97407e-06 Pseudo-metabolite of protein ENSG00000163541 [sMOMENT] + 0.000863425 prot_pool pseudometabolite for unmeasured proteins [autoPACMEN] => ADP [mitochondrion] + Orthophosphate [mitochondrion] + Succinyl-CoA [mitochondrion] + arm reaction metabolite for splitting of SUCOASm forward [sMOMENT]. SUCOASm ATP + Succinate + CoA --> ADP + Orthophosphate + Succinyl-CoA (EC 6.2.1.5), encoded by SUCLA2 and SUCLG1.
- NAD [mitochondrion] + 2-Oxoglutarate [mitochondrion] + CoA [mitochondrion] + 0.000102881 Pseudo-metabolite of protein ENSG00000091140 [sMOMENT] + 0.000102881 Pseudo-metabolite of protein ENSG00000105953 [sMOMENT] + 0.000102881 Pseudo-metabolite of protein ENSG00000119689 [sMOMENT] + 0.0225172 prot_pool pseudometabolite for unmeasured proteins [autoPACMEN] => NADH [mitochondrion] + CO2 [mitochondrion] + Succinyl-CoA [mitochondrion] + arm reaction metabolite for splitting of AKGDm [sMOMENT]. AKGDm 2-Oxoglutarate + CoA + NAD+ --> Succinyl-CoA + CO2 + NADH + H+ (EC 1.2.4.2, 1.8.1.4, 2.3.1.61, 1.2.1.105, 1.2.1.52, 1.2.4.4, 2.3.1.168), encoded by DLD and OGDH and DLST.
- NAD [mitochondrion] + 2-Oxoglutarate [mitochondrion] + CoA [mitochondrion] + 0.000102881 Pseudo-metabolite of protein ENSG00000105953 [sMOMENT] + 0.0119275 prot_pool pseudometabolite for unmeasured proteins [autoPACMEN] => NADH [mitochondrion] + CO2 [mitochondrion] + Succinyl-CoA [mitochondrion] + arm reaction metabolite for splitting of AKGDm [sMOMENT]. AKGDm 2-Oxoglutarate + CoA + NAD+ --> Succinyl-CoA + CO2 + NADH + H+ (EC 1.2.4.2, 1.8.1.4, 2.3.1.61, 1.2.1.105, 1.2.1.52, 1.2.4.4, 2.3.1.168), encoded by OGDH.
- NADPH [mitochondrion] + 2-Oxoglutarate [mitochondrion] + CO2 [mitochondrion] + 7.93651e-05 Pseudo-metabolite of protein ENSG00000182054 [sMOMENT] + 0.0040404 prot_pool pseudometabolite for unmeasured proteins [autoPACMEN] => NADP [mitochondrion] + Isocitrate [mitochondrion] + arm reaction metabolite for splitting of ICDHyrm [sMOMENT]. ICDHyrm Isocitrate + NADP(+) -> 2-oxoglutarate + CO(2) + NADPH (EC 1.1.1.42), encoded by IDH2.
- Isocitrate [mitochondrion] + 5.34188e-05 Pseudo-metabolite of protein ENSG00000100412 [sMOMENT] + 0.0045633 prot_pool pseudometabolite for unmeasured proteins [autoPACMEN] => Citrate [mitochondrion]. ACONTm Citrate -> Isocitrate (EC 4.2.1.3), encoded by ACO2.
- NADP [mitochondrion] + Isocitrate [mitochondrion] + 7.84683e-06 Pseudo-metabolite of protein ENSG00000182054 [sMOMENT] + 0.000399474 prot_pool pseudometabolite for unmeasured proteins [autoPACMEN] => NADPH [mitochondrion] + 2-Oxoglutarate [mitochondrion] + CO2 [mitochondrion] + arm reaction metabolite for splitting of ICDHyrm forward [sMOMENT]. ICDHyrm Isocitrate + NADP(+) -> 2-oxoglutarate + CO(2) + NADPH (EC 1.1.1.42), encoded by IDH2.
- NADPH [mitochondrion] + 2-Oxoglutarate [mitochondrion] + CO2 [mitochondrion] + 7.93651e-05 Pseudo-metabolite of protein ENSG00000138413 [sMOMENT] + 0.0037031 prot_pool pseudometabolite for unmeasured proteins [autoPACMEN] => NADP [mitochondrion] + Isocitrate [mitochondrion] + arm reaction metabolite for splitting of ICDHyrm [sMOMENT]. ICDHyrm Isocitrate + NADP(+) -> 2-oxoglutarate + CO(2) + NADPH (EC 1.1.1.42), encoded by IDH1.
- NADP [mitochondrion] + Isocitrate [mitochondrion] + 7.84683e-06 Pseudo-metabolite of protein ENSG00000138413 [sMOMENT] + 0.000366125 prot_pool pseudometabolite for unmeasured proteins [autoPACMEN] => NADPH [mitochondrion] + 2-Oxoglutarate [mitochondrion] + CO2 [mitochondrion] + arm reaction metabolite for splitting of ICDHyrm forward [sMOMENT]. ICDHyrm Isocitrate + NADP(+) -> 2-oxoglutarate + CO(2) + NADPH (EC 1.1.1.42), encoded by IDH1.
- NAD [mitochondrion] + Pyruvate [mitochondrion] + CoA [mitochondrion] + 8.6955e-06 Pseudo-metabolite of protein ENSG00000110435 [sMOMENT] + 8.6955e-06 Pseudo-metabolite of protein ENSG00000150768 [sMOMENT] + 0.00107058 prot_pool pseudometabolite for unmeasured proteins [autoPACMEN] => NADH [mitochondrion] + CO2 [mitochondrion] + Acetyl-CoA [mitochondrion] + arm reaction metabolite for splitting of PDHm [sMOMENT]. PDHm Pyruvate + CoA + NAD+ --> Acetyl-CoA + CO2 + NADH + H+ (EC 1.2.4.1, 2.3.1.12, 1.8.1.4, 1.2.1.104, 1.2.1.51, 1.2.4.2, 1.2.4.4, 2.3.1.168, 2.3.1.61), encoded by PDHX and DLAT.
- H2O [mitochondrion] + Fumarate [mitochondrion] + 1.36032e-06 Pseudo-metabolite of protein ENSG00000091483 [sMOMENT] + 7.43239e-05 prot_pool pseudometabolite for unmeasured proteins [autoPACMEN] => (S)-Malate [mitochondrion]. FUMm Fumarate + H2O --> (S)-Malate (EC 4.2.1.2), encoded by FH.
- (S)-Malate [mitochondrion] + 1.38889e-06 Pseudo-metabolite of protein ENSG00000091483 [sMOMENT] + 7.58847e-05 prot_pool pseudometabolite for unmeasured proteins [autoPACMEN] => H2O [mitochondrion] + Fumarate [mitochondrion]. FUMm Fumarate + H2O --> (S)-Malate (EC 4.2.1.2), encoded by FH.
- NAD [mitochondrion] + (S)-Malate [mitochondrion] + 8.14597e-05 prot_pool pseudometabolite for unmeasured proteins [autoPACMEN] => H [mitochondrion] + NADH [mitochondrion] + Oxaloacetate [mitochondrion] + arm reaction metabolite for splitting of MDHm forward [sMOMENT]. MDHm (S)-Malate + NAD+ --> Oxaloacetate + NADH + H+ (EC 1.1.1.37, 1.1.1.27, 1.1.1.299, 1.1.1.82), encoded by MDH1B.
- H [mitochondrion] + NADH [mitochondrion] + Oxaloacetate [mitochondrion] + 1.65906e-05 prot_pool pseudometabolite for unmeasured proteins [autoPACMEN] => NAD [mitochondrion] + (S)-Malate [mitochondrion] + arm reaction metabolite for splitting of MDHm [sMOMENT]. MDHm (S)-Malate + NAD+ --> Oxaloacetate + NADH + H+ (EC 1.1.1.37, 1.1.1.27, 1.1.1.299, 1.1.1.82), encoded by MDH1B.
- NAD [mitochondrion] + (S)-Malate [mitochondrion] + 1.38889e-06 Pseudo-metabolite of protein ENSG00000146701 [sMOMENT] + 4.93097e-05 prot_pool pseudometabolite for unmeasured proteins [autoPACMEN] => H [mitochondrion] + NADH [mitochondrion] + Oxaloacetate [mitochondrion] + arm reaction metabolite for splitting of MDHm forward [sMOMENT]. MDHm (S)-Malate + NAD+ --> Oxaloacetate + NADH + H+ (EC 1.1.1.37, 1.1.1.27, 1.1.1.299, 1.1.1.82), encoded by MDH2.
- H [mitochondrion] + NADH [mitochondrion] + Oxaloacetate [mitochondrion] + 2.82869e-07 Pseudo-metabolite of protein ENSG00000146701 [sMOMENT] + 1.00427e-05 prot_pool pseudometabolite for unmeasured proteins [autoPACMEN] => NAD [mitochondrion] + (S)-Malate [mitochondrion] + arm reaction metabolite for splitting of MDHm [sMOMENT]. MDHm (S)-Malate + NAD+ --> Oxaloacetate + NADH + H+ (EC 1.1.1.37, 1.1.1.27, 1.1.1.299, 1.1.1.82), encoded by MDH2.
- NAD [mitochondrion] + (S)-Malate [mitochondrion] + 1.38889e-06 Pseudo-metabolite of protein ENSG00000014641 [sMOMENT] + 5.05917e-05 prot_pool pseudometabolite for unmeasured proteins [autoPACMEN] => H [mitochondrion] + NADH [mitochondrion] + Oxaloacetate [mitochondrion] + arm reaction metabolite for splitting of MDHm forward [sMOMENT]. MDHm (S)-Malate + NAD+ --> Oxaloacetate + NADH + H+ (EC 1.1.1.37, 1.1.1.27, 1.1.1.299, 1.1.1.82), encoded by MDH1.
- H [mitochondrion] + NADH [mitochondrion] + Oxaloacetate [mitochondrion] + 2.82869e-07 Pseudo-metabolite of protein ENSG00000014641 [sMOMENT] + 1.03038e-05 prot_pool pseudometabolite for unmeasured proteins [autoPACMEN] => NAD [mitochondrion] + (S)-Malate [mitochondrion] + arm reaction metabolite for splitting of MDHm [sMOMENT]. MDHm (S)-Malate + NAD+ --> Oxaloacetate + NADH + H+ (EC 1.1.1.37, 1.1.1.27, 1.1.1.299, 1.1.1.82), encoded by MDH1.

Genes: DLD, PDHA1, DLAT, PDHB, PDHX, CS, IDH3G, IDH3B, IDH3A, DHTKD1, OGDH, DLST, ACO2, IDH2, IDH1, SUCLG1, SUCLG2, SUCLA2, FH, MDH1B, MDH2, MDH1